386894.6 (emmamglass/ProbioticsAndWomensHealth): Valine, leucine and isoleucine degradation
Organism: Streptococcus iniae 9117
11 reactions and 4 genes.
The model file names no subsystems; reactions are grouped by the subsystem or pathway that their identifiers have in BiGG, VMH, KEGG or MetaCyc, so a group may be only a fragment of its pathway.
The model names genes by KEGG entries, such as dex:HWD60_13890. These are probably homologs, not this organism's own genes.

reaction | equation | compartment | EC | gene rule | PMID
rxn02949_c: (S)-3-Hydroxyisobutyryl-CoA hydro-lyase | Methacrylyl-CoA + H2O ⇌ (S)-3-Hydroxyisobutyryl-CoA | cytosol | 4.2.1.17 | dex:HWD60_13890 | -
rxn35541_c: Enoyl-Coa Hydratase, 3-Hydroxyisovaleryl-Coa Forming | Dimethylacryloyl-CoA + H2O ⇌ 3-Hydroxyisovaleryl-CoA | cytosol | 4.2.1.17 | dex:HWD60_13890 | -
rxn37861_c: Unsaturated Acyl-Coa Hydratase | 2-methyl-3-hydroxy-butyryl-CoA ⇌ Tiglyl-CoA + H2O | cytosol | 4.2.1.17 | dex:HWD60_13890 | -
rxn33120_c: Acetyl-Coa C-Acyltransferase | 2-Methylacetoacetyl-CoA + CoA ⇌ Acetyl-CoA + Propionyl-CoA | cytosol | 2.3.1.16, 2.3.1.9 | sik:K710_0704 | -
rxn38055_c: Valine Transaminase | 2-Oxoglutarate + L-Valine ⇌ L-Glutamate + 3-Methyl-2-oxobutanoate | cytosol | 2.6.1.42, 2.6.1.6 | sik:K710_0864 | -
rxn38053_c: Isoleucine Transaminase | L-Isoleucine + 2-Oxoglutarate ⇌ L-Glutamate + 3MOP | cytosol | 2.6.1.42 | sik:K710_0864 | -
rxn38054_c: BRANCHED-CHAINAMINOTRANSFERLEU-RXN | L-Leucine + 2-Oxoglutarate ⇌ L-Glutamate + 4MOP | cytosol | 2.6.1.42, 2.6.1.6, 2.6.1.67 | sik:K710_0864 | -
rxn35554_c: 3-methyl-2-oxobutanoate dehydrogenase, 4-Methyl-2-oxopentanoate transforming | 4MOP + TPP + H+ ⇌ 3-Methyl-1-hydroxybutyl-TPP + CO2 | cytosol | 1.2.4.4 | sfc:Spiaf_2502 | -
rxn35553_c: 3-methyl-2-oxobutanoate dehydrogenase, 3-Methyl-2-oxopentanoate transforming | 3MOP + TPP + H+ ⇌ 2-Methyl-1-hydroxybutyl-TPP + CO2 | cytosol | 1.2.4.4 | sfc:Spiaf_2502 | -
rxn35549_c: 3-methyl-2-oxobutanoate dehydrogenase | TPP + H+ + 3-Methyl-2-oxobutanoate ⇌ CO2 + 2-Methyl-1-hydroxypropyl-TPP | cytosol | 1.2.4.4 | sfc:Spiaf_2502 | -
rxn35551_c: 3-methyl-2-oxobutanoate dehydrogenase, 2-Methyl-1-hydroxypropyl-ThPP transforming | 2-Methyl-1-hydroxypropyl-TPP + Lipoamide ⇌ TPP + S-(2-Methylpropionyl)-dihydrolipoamide | cytosol | 1.2.4.4 | sfc:Spiaf_2502 | -

Genes: sfc:Spiaf_2502, dex:HWD60_13890, sik:K710_0704, sik:K710_0864